A KEGG organism pathway
Organism: Paraburkholderia phytofirmans OLGA172 (Prokaryotes > Bacteria > Betaproteobacteria > Paraburkholderia)
Derived from the reference map by orthology, which does not show that the pathway is active here.

[Genes]
  AYM40_06470: hypothetical protein [K12340]
  AYM40_32285: RND transporter [K12340]
  AYM40_06465: hemolysin secretion protein D [K11003]
  AYM40_33815: hemolysin D [K11003]
  AYM40_06460: peptidase C39 [K11004]
  AYM40_33805: peptidase C39 [K11004]
  AYM40_05575: EscC/YscC/HrcC family type III secretion system outer membrane ring protein [K03219]
  AYM40_05625: EscR/YscR/HrcR family type III secretion system export apparatus protein [K03226]
  AYM40_05630: EscS/YscS/HrcS family type III secretion system export apparatus protein [K03227]
  AYM40_05635: type III secretion protein [K03228]
  AYM40_05640: type III secretion protein [K03229]
  AYM40_05645: type III secretion protein [K03230]
  fliI (AYM40_05650): EscN/YscN/HrcN family type III secretion system ATPase [K03224; EC 7.4.2.8]
  AYM40_05620: type III secretion protein [K03225]
  AYM40_20250: type II secretion system protein GspD [K02453]
  AYM40_23870: general secretion pathway protein GspC [K02452]
  AYM40_20265: general secretion pathway protein GspC [K02452]
  AYM40_20260: type II secretion system protein GspF [K02455]
  AYM40_20270: type II secretion system protein GspG [K02456]
  AYM40_20275: type II secretion system protein GspH [K02457]
  AYM40_20280: type II secretion system protein GspI [K02458]
  AYM40_20285: general secretion pathway protein GspJ [K02459]
  AYM40_20290: general secretion pathway protein GspK [K02460]
  AYM40_20295: type II secretion system protein GspL [K02461]
  AYM40_20300: general secretion pathway protein GspM [K02462]
  AYM40_20255: type II secretion system protein GspE [K02454; EC 7.4.2.8]
  AYM40_02295: preprotein translocase subunit SecD [K03072]
  AYM40_02290: preprotein translocase subunit SecF [K03074]
  AYM40_19005: preprotein translocase subunit SecE [K03073]
  AYM40_05175: preprotein translocase subunit SecG [K03075]
  secY (AYM40_18835): preprotein translocase subunit SecY [K03076]
  AYM40_02300: preprotein translocase subunit YajC [K03210]
  AYM40_20440: membrane protein insertase YidC [K03217]
  secA (AYM40_18080): preprotein translocase subunit SecA [K03070; EC 7.4.2.8]
  AYM40_01600: signal recognition particle-docking protein FtsY [K03110]
  AYM40_01425: preprotein translocase subunit SecB [K03071]
  AYM40_17890: signal recognition particle [K03106; EC 3.6.5.4]
  tatA (AYM40_18535): preprotein translocase subunit SecA [K03116]
  tatB (AYM40_18530): preprotein translocase [K03117]
  AYM40_18525: twin-arginine protein translocation system subunit TatC [K03118]
  AYM40_22615: type IV secretion protein Rhs [K11904]
  AYM40_04130: type IV secretion protein Rhs [K11904]
  AYM40_17985: hypothetical protein [K11904]
  AYM40_20660: type IV secretion protein Rhs [K11904]
  AYM40_22780: hypothetical protein [K11904]
  AYM40_06200: hypothetical protein [K11904]
  AYM40_17965: hypothetical protein [K11903]
  AYM40_20630: Hcp family T6SS protein CtsH1 [K11903]
  AYM40_18010: hypothetical protein [K11906]
  AYM40_20720: type VI secretion protein [K11906]
  AYM40_18025: hypothetical protein [K11891]
  AYM40_20700: type VI secretion protein VasK [K11891]
  AYM40_33765: type VI secretion protein VasK [K11891]
  AYM40_18020: hypothetical protein [K11892]
  AYM40_20640: DotU family type IV / VI secretion system protein [K11892]
  AYM40_20625: ClpV1 family T6SS ATPase [K11907]

The pathway described above: Bacterial secretion system - Paraburkholderia phytofirmans OLGA172
KEGG pathway buz03070
Class: Environmental Information Processing > Membrane transport
